Cardiolipin Biosynthesis CL(8:0/10:0/a-13:0/i-18:0) (SMP0226518)

Organism: Homo sapiens
Category: Metabolite Pathway / Metabolic

Description:
Cardiolipin (CL) is an important component of the inner mitochondrial membrane where it constitutes about 20% of the total lipid composition. It is essential for the optimal function of numerous enzymes that are involved in mitochondrial energy metabolism (Wikipedia). Cardiolipin biosynthesis occurs mainly in the mitochondria, but there also exists an alternative synthesis route for CDP-diacylglycerol that takes place in the endoplasmic reticulum. This second route may supplement this pathway. All membrane-localized enzymes are coloured dark green in the image. First, dihydroxyacetone phosphate (or glycerone phosphate) from glycolysis is used by the cytosolic enzyme glycerol-3-phosphate dehydrogenase [NAD(+)] to synthesize sn-glycerol 3-phosphate. Second, the mitochondrial outer membrane enzyme glycerol-3-phosphate acyltransferase esterifies an acyl-group to the sn-1 position of sn-glycerol 3-phosphate to form 1-acyl-sn-glycerol 3-phosphate (lysophosphatidic acid or LPA). Third, the enzyme 1-acyl-sn-glycerol-3-phosphate acyltransferase converts LPA into phosphatidic acid (PA or 1,2-diacyl-sn-glycerol 3-phosphate) by esterifying an acyl-group to the sn-2 position of the glycerol backbone. PA is then transferred to the inner mitochondrial membrane to continue cardiolipin synthesis. Fourth, magnesium-dependent phosphatidate cytidylyltransferase catalyzes the conversion of PA into CDP-diacylglycerol. Fifth, CDP-diacylglycerol--glycerol-3-phosphate 3-phosphatidyltransferase synthesizes phosphatidylglycerophosphate (PGP). Sixth, phosphatidylglycerophosphatase and protein-tyrosine phosphatase dephosphorylates PGP to form phosphatidylglycerol (PG). Last, cardiolipin synthase catalyzes the synthesis of cardiolipin by transferring a phosphatidyl group from a second CDP-diacylglycerol to PG. It requires a divalent metal cation cofactor.

Proteins:
Glycerol-3-phosphate dehydrogenase [NAD(+)], cytoplasmic (GPD1, P21695); 1-Acyl-sn-glycerol-3-phosphate acyltransferase epsilon (AGPAT5, Q9NUQ2); Phosphatidate cytidylyltransferase 2 (CDS2, O95674); CDP-diacylglycerol--glycerol-3-phosphate 3-phosphatidyltransferase, mitochondrial (PGS1, Q32NB8); Phosphatidylglycerophosphatase and protein-tyrosine phosphatase 1 (PTPMT1, Q8WUK0); Cardiolipin synthase (CRLS1, Q9UJA2); Glycerol-3-phosphate acyltransferase

Genes in the diagram:
GPAM

Metabolites:
CDP-DG(a-13:0/i-18:0); Coenzyme A; Cytidine monophosphate; Cytidine triphosphate; Decanoyl-CoA; Dihydroxyacetone phosphate; Glycerol 3-phosphate; Hydrogen Ion; LysoPA(8:0/0:0); NAD; NADH; Octanoyl-CoA; PA(8:0/10:0); PG(16:0/16:0); Phosphate; Pyrophosphate; Water

Reactions among these elements:
1. Dihydroxyacetone phosphate + NADH => Glycerol 3-phosphate + NAD; catalyst: Glycerol-3-phosphate dehydrogenase [NAD(+)], cytoplasmic (GPD1)
2. Octanoyl-CoA + Glycerol 3-phosphate => Coenzyme A + LysoPA(8:0/0:0); catalyst: Glycerol-3-phosphate acyltransferase (GPAM)

References:
PMID 16678169, PMID 21173190, PMID 22409430, PMID 16460752, PMID 24549054, PMID 7772607, PMID 14702039, PMID 17974005